A KEGG organism pathway
Organism: Helicobacter pylori Aklavik86 (Prokaryotes > Bacteria > Campylobacterota > Helicobacter)
Genes are placed on KEGG's reference pathway by orthology. The organism may not use every step.

Genes
HPAKL86_03560: single-stranded-DNA-specific exonuclease [K07462; EC 3.1.-.-]
HPAKL86_06620: single-stranded DNA-binding protein [K03111]
recR (HPAKL86_03420): recombination protein RecR [K06187]
recA (HPAKL86_06235): recombinase [K03553]
ruvA (HPAKL86_05465): Holliday junction DNA helicase RuvA [K03550]
ruvB (HPAKL86_03015): Holliday junction DNA helicase RuvB [K03551; EC 5.6.2.4]
ruvC (HPAKL86_05450): Holliday junction resolvase [K01159; EC 3.1.21.10]
HPAKL86_00260: ATP-dependent DNA helicase RecG [K03655; EC 5.6.2.4]
dnaE (HPAKL86_00845): DNA polymerase III subunit alpha [K02337; EC 2.7.7.7]
HPAKL86_04135: DNA polymerase III subunit beta [K02338; EC 2.7.7.7]
HPAKL86_03695: DNA polymerase III subunits gamma and tau [K02343; EC 2.7.7.7]
HPAKL86_06630: DNA polymerase III subunit delta [K02340; EC 2.7.7.7]
HPAKL86_01210: DNA polymerase III subunit delta' [K02341; EC 2.7.7.7]
HPAKL86_00345: DNA polymerase III subunit epsilon [K02342; EC 2.7.7.7]
HPAKL86_05845: primosome assembly protein PriA [K04066; EC 5.6.2.4]

Name of this pathway: Homologous recombination - Helicobacter pylori Aklavik86
KEGG pathway hpyk03440
Class: Genetic Information Processing > Replication and repair
